Cardiolipin Biosynthesis CL(16:0/22:5(7Z,10Z,13Z,16Z,19Z)/20:4(5Z,8Z,11Z,14Z)/20:4(5Z,8Z,11Z,14Z)) (SMP0068873, PW069886)

Organism: Mus musculus
Category: Metabolic

Summary:
Cardiolipin (CL) is an important component of the inner mitochondrial membrane where it constitutes about 20% of the total lipid composition. It is essential for the optimal function of numerous enzymes that are involved in mitochondrial energy metabolism (Wikipedia). Cardiolipin biosynthesis occurs mainly in the mitochondria, but there also exists an alternative synthesis route for CDP-diacylglycerol that takes place in the endoplasmic reticulum. This second route may supplement this pathway. All membrane-localized enzymes are coloured dark green in the image. First, dihydroxyacetone phosphate (or glycerone phosphate) from glycolysis is used by the cytosolic enzyme glycerol-3-phosphate dehydrogenase [NAD(+)] to synthesize sn-glycerol 3-phosphate. Second, the mitochondrial outer membrane enzyme glycerol-3-phosphate acyltransferase esterifies an acyl-group to the sn-1 position of sn-glycerol 3-phosphate to form 1-acyl-sn-glycerol 3-phosphate (lysophosphatidic acid or LPA). Third, the enzyme 1-acyl-sn-glycerol-3-phosphate acyltransferase converts LPA into phosphatidic acid (PA or 1,2-diacyl-sn-glycerol 3-phosphate) by esterifying an acyl-group to the sn-2 position of the glycerol backbone. PA is then transferred to the inner mitochondrial membrane to continue cardiolipin synthesis. Fourth, magnesium-dependent phosphatidate cytidylyltransferase catalyzes the conversion of PA into CDP-diacylglycerol. Fifth, CDP-diacylglycerol--glycerol-3-phosphate 3-phosphatidyltransferase synthesizes phosphatidylglycerophosphate (PGP). Sixth, phosphatidylglycerophosphatase and protein-tyrosine phosphatase dephosphorylates PGP to form phosphatidylglycerol (PG). Last, cardiolipin synthase catalyzes the synthesis of cardiolipin by transferring a phosphatidyl group from a second CDP-diacylglycerol to PG. It requires a divalent metal cation cofactor.

Steps:
1. NADH + Dihydroxyacetone phosphate + Hydrogen Ion => NAD + Glycerol 3-phosphate; catalysed by Glycerol-3-phosphate dehydrogenase [NAD(+)], cytoplasmic (Gpd1)
2. Palmityl-CoA + Glycerol 3-phosphate => Coenzyme A + LPA(16:0/0:0); catalysed by Glycerol-3-phosphate acyltransferase 1, mitochondrial (Gpam)
3. Clupanodonoyl-CoA + LPA(16:0/0:0) => Coenzyme A + PA(16:0/22:5(7Z,10Z,13Z,16Z,19Z)); catalysed by 1-acyl-sn-glycerol-3-phosphate acyltransferase epsilon (Agpat5)
4. Transport: PA(16:0/22:5(7Z,10Z,13Z,16Z,19Z)) [Mitochondrial Outer Membrane] => PA(16:0/22:5(7Z,10Z,13Z,16Z,19Z)) [Mitochondrial Inner Membrane]
5. PA(16:0/22:5(7Z,10Z,13Z,16Z,19Z)) + Cytidine triphosphate => CDP-DG(16:0/22:5(7Z,10Z,13Z,16Z,19Z)) + Pyrophosphate; catalysed by Phosphatidate cytidylyltransferase 2 (Cds2); EC 2.7.7.41
6. CDP-DG(16:0/22:5(7Z,10Z,13Z,16Z,19Z)) + Glycerol 3-phosphate => Cytidine monophosphate + PGP(16:0/22:5(7Z,10Z,13Z,16Z,19Z)); catalysed by CDP-diacylglycerol--glycerol-3-phosphate 3-phosphatidyltransferase, mitochondrial (Pgs1); EC 2.7.8.5
7. Water + PGP(16:0/22:5(7Z,10Z,13Z,16Z,19Z)) => PG(16:0/22:5(7Z,10Z,13Z,16Z,19Z)) + Phosphate; catalysed by Phosphatidylglycerophosphatase and protein-tyrosine phosphatase 1 (Ptpmt1)
8. PG(16:0/22:5(7Z,10Z,13Z,16Z,19Z)) + CDP-DG(20:4(5Z,8Z,11Z,14Z)/20:4(5Z,8Z,11Z,14Z)) => Cytidine monophosphate + CL(16:0/22:5(7Z,10Z,13Z,16Z,19Z)/20:4(5Z,8Z,11Z,14Z)/20:4(5Z,8Z,11Z,14Z)); catalysed by Cardiolipin synthase (CMP-forming) (Crls1)

Linked pathways:
Glycolysis via Dihydroxyacetone phosphate

Proteins:
Glycerol-3-phosphate acyltransferase 1, mitochondrial (Gpam, Q61586); Phosphatidylglycerophosphatase and protein-tyrosine phosphatase 1 (Ptpmt1, Q66GT5); CDP-diacylglycerol--glycerol-3-phosphate 3-phosphatidyltransferase, mitochondrial (Pgs1, Q8BHF7); Phosphatidate cytidylyltransferase 2 (Cds2, Q99L43); 1-acyl-sn-glycerol-3-phosphate acyltransferase epsilon (Agpat5, Q9D1E8); Cardiolipin synthase (CMP-forming) (Crls1, Q80ZM8); Glycerol-3-phosphate dehydrogenase [NAD(+)], cytoplasmic (Gpd1, P13707)

Metabolites:
CDP-DG(16:0/22:5(7Z,10Z,13Z,16Z,19Z)); CDP-DG(20:4(5Z,8Z,11Z,14Z)/20:4(5Z,8Z,11Z,14Z)); CL(16:0/22:5(7Z,10Z,13Z,16Z,19Z)/20:4(5Z,8Z,11Z,14Z)/20:4(5Z,8Z,11Z,14Z)); Clupanodonoyl-CoA; Coenzyme A; Cytidine monophosphate; Cytidine triphosphate; Dihydroxyacetone phosphate; Glycerol 3-phosphate; Hydrogen Ion; LPA(16:0/0:0); NAD; NADH; PA(16:0/22:5(7Z,10Z,13Z,16Z,19Z)); PG(16:0/22:5(7Z,10Z,13Z,16Z,19Z)); PGP(16:0/22:5(7Z,10Z,13Z,16Z,19Z)); Palmityl-CoA; Phosphate; Pyrophosphate; Water